One subsystem of SRR9205537.asm1 (Gibbons-Lab/2021_microbiome_course_data), a genome-scale metabolic model of an organism or community that the file does not name: 4 reactions and 2 genes.
The model file names no subsystems; reactions are grouped by the subsystem or pathway that their identifiers have in BiGG, VMH, KEGG or MetaCyc, so a group may be only a fragment of its pathway.

1. GDP mannose 6 dehydrogenase
   GDP-D-mannose + H2O + 2 NAD+ -> GDP D mannuronate + 3 H+ + 2 NADH  (cytosol)
   Genes: k141_63_50

2. Prealginate biosynthesis from KT2440
   5 GDP D mannuronate [cytosol] + H2O [cytosol] -> 5 GDP [cytosol] + 5 H+ [periplasm] + Prealginate KT2440 beta 1 4 linked copolymers of beta D mannuronic acid 5 units [periplasm]

3. O Acetylation of Alginate  5 units   acetyl coa dependent
   5 Acetyl-CoA [cytosol] + Prealginate KT2440 beta 1 4 linked copolymers of beta D mannuronic acid 5 units [periplasm] -> Alginate 5 units of D mannuronate completelly acetylated [periplasm] + 5 CoA [cytosol]
   Genes: k141_53_210

4. Alginate secretion  AlgE dependent
   Alginate 5 units of D mannuronate completelly acetylated [periplasm] -> Alginate 5 units of D mannuronate completelly acetylated [extracellular space]

Subsystem: Alginate biosynthesis